One subsystem of Path2Models BMID000000140533, a genome-scale metabolic model of Pyrococcus sp. (strain NA2): 5 reactions and 3 genes.
The model assigns no subsystems; reactions are grouped by the KEGG pathway of their KEGG reaction, so a group may be only a fragment of its pathway. Arrows are two-way because the pipeline did not curate directions.

- H(+) + L-dopa zwitterion <-> CO(2) + dopamine in the intracellular. 3,4-Dihydroxy-L-phenylalanine carboxy-lyase (EC 4.1.1.25, 4.1.1.28), encoded by mfnA.
- H(+) + L-tyrosine zwitterion <-> CO(2) + tyramine in the intracellular. L-tyrosine carboxy-lyase (tyramine-forming) (EC 4.1.1.25, 4.1.1.28), encoded by mfnA.
- 2-oxoglutarate + L-tyrosine zwitterion <-> 3-(4-hydroxyphenyl)pyruvate + L-glutamate in the intracellular. L-tyrosine:2-oxoglutarate aminotransferase (EC 2.6.1.1, 2.6.1.5, 2.6.1.57, 2.6.1.9), encoded by PNA2_RS07165 or PNA2_RS05080.
- H(+) + H2O + dioxygen + L-tyrosine zwitterion <-> H(+) + NH4(+) + 3-(4-hydroxyphenyl)pyruvate + hydrogen peroxide in the intracellular. L-Tyrosine:oxygen oxidoreductase (deaminating) (EC 1.4.3.2), encoded by PNA2_RS05080 or PNA2_RS07165.
- pyruvate + L-tyrosine zwitterion <-> 3-(4-hydroxyphenyl)pyruvate + L-alanine zwitterion in the intracellular. L-tyrosine:pyruvate aminotransferase (EC 2.6.1.58), encoded by PNA2_RS05080 or PNA2_RS07165.

Subsystem: Tyrosine metabolism